De Novo Triacylglycerol Biosynthesis TG(21:0/21:0/i-12:0) (SMP0109561, PW110604)

Organism: Bos taurus
Category: Metabolic
Propagated by homology from PW036374

Description:
A triglyceride (TG, triacylglycerol, TAG, or triacylglyceride) is an ester derived from glycerol and three fatty acids. Triglycerides are the main constituents of body fat in humans and other animals, as well as vegetable fat. They are also present in the blood to enable the bidirectional transference of adipose fat and blood glucose from the liver, and are a major component of human skin oils (Wikipedia). De novo biosynthesis of triglycerides is also known as the phosphatidic acid pathway, and it is mainly associated with the liver and adipose tissue. All membrane-localized enzymes are coloured dark green in the image. First, dihydroxyacetone phosphate (or glycerone phosphate) from glycolysis is used by the cytosolic enzyme glycerol-3-phosphate dehydrogenase [NAD(+)] to synthesize sn-glycerol 3-phosphate. Second, the mitochondrial outer membrane enzyme glycerol-3-phosphate acyltransferase esterifies an acyl-group to the sn-1 position of sn-glycerol 3-phosphate to form 1-acyl-sn-glycerol 3-phosphate (lysophosphatidic acid or LPA). The next three steps are localized to the endoplasmic reticulum membrane. The enzyme 1-acyl-sn-glycerol-3-phosphate acyltransferase converts LPA into phosphatidic acid (1,2-diacyl-sn-glycerol 3-phosphate) by esterifying an acyl-group to the sn-2 position of the glycerol backbone. Next, magnesium-dependent phosphatidate phosphatase catalyzes the conversion of phosphatidic acid into diacylglycerol. Last, the enzyme diacylglycerol O-acyltransferase synthesizes triacylglycerol from diacylglycerol and a fatty acyl-CoA.

Steps:
1. NADH + Dihydroxyacetone phosphate + Hydrogen Ion => NAD + Glycerol 3-phosphate; enzyme: Glycerol-3-phosphate dehydrogenase [NAD(+)], cytoplasmic (GPD1)
2. Heneicosanoyl-CoA + Glycerol 3-phosphate => Coenzyme A + LPA(21:0/0:0); enzyme: Dihydroxyacetone phosphate acyltransferase (GNPAT)
3. Transport: LPA(21:0/0:0) [Mitochondrial Outer Membrane] => LPA(21:0/0:0) [Endoplasmic Reticulum Membrane]
4. Heneicosanoyl-CoA + LPA(21:0/0:0) => Coenzyme A + PA(21:0/21:0); enzyme: 1-acyl-sn-glycerol-3-phosphate acyltransferase alpha (AGPAT1)
5. Water + PA(21:0/21:0) => Phosphate + DG(21:0/21:0/0:0); enzyme: Lipin 1 (LPIN1)
6. Isododecanoyl-CoA + DG(21:0/21:0/0:0) => Coenzyme A + TG(21:0/21:0/i-12:0); enzyme: Diacylglycerol O-acyltransferase 1 (DGAT1)

Linked pathways:
Glycolysis via Dihydroxyacetone phosphate

Proteins:
Glycerol-3-phosphate dehydrogenase [NAD(+)], cytoplasmic (GPD1, Q5EA88); Dihydroxyacetone phosphate acyltransferase (GNPAT, A4IF87); Lipin 1 (LPIN1, E1BPE8); Diacylglycerol O-acyltransferase 1 (DGAT1, Q8MK44); 1-acyl-sn-glycerol-3-phosphate acyltransferase alpha (AGPAT1, Q95JH2)

Metabolites:
Coenzyme A; DG(21:0/21:0/0:0); Dihydroxyacetone phosphate; Glycerol 3-phosphate; Heneicosanoyl-CoA; Hydrogen Ion; Isododecanoyl-CoA; LPA(21:0/0:0); NAD; NADH; PA(21:0/21:0); Phosphate; TG(21:0/21:0/i-12:0); Water

References:
PMID 8944226